One subsystem of ecModel (SysBioChalmers/EnzymeConstrained_humanModels), a genome-scale metabolic model of Homo sapiens: 12 reactions and 9 genes.

1. (arm)
   (13Z)-eicosenoyl-CoA + O2 => pmet_HMR_3356  (peroxisome)
   Genes: ACOX3 or ACOX1

2. (No1)
   12.8601 prot_O15254 [extracellular] + pmet_HMR_3356 [peroxisome] => H2O2 [peroxisome] + trans,cis-2,13-eicosadienoyl-CoA [peroxisome]
   Genes: ACOX3

3. (No1)
   H2O [peroxisome] + trans,cis-2,13-eicosadienoyl-CoA [peroxisome] + 1.5288e-07 prot_P40939 [extracellular] + 1.5288e-07 prot_Q08426 [extracellular] + 1.5288e-07 prot_O75521 [extracellular] + 1.5288e-07 prot_P42126 [extracellular] => 3(S)-hydroxy-13-cis-eicosenoyl-CoA [peroxisome]
   Genes: HADHA and EHHADH and ECI1 and ECI2

4. (No1)
   3(S)-hydroxy-13-cis-eicosenoyl-CoA [peroxisome] + NAD+ [peroxisome] + 1.5288e-07 prot_Q08426 [extracellular] + 1.5288e-07 prot_P09110 [extracellular] + 1.5288e-07 prot_P51659 [extracellular] => 3-oxo-13-cis-eicosenoyl-CoA [peroxisome] + H+ [peroxisome] + NADH [peroxisome]
   Genes: ACAA1 and EHHADH and HSD17B4

5. (No1)
   3-oxo-13-cis-eicosenoyl-CoA [peroxisome] + CoA [peroxisome] + 1.8769e-05 prot_P09110 [extracellular] + 1.8769e-05 prot_Q9ULV0 [extracellular] => acetyl-CoA [peroxisome] + cis-vaccenoyl-CoA [peroxisome]
   Genes: ACAA1 and MYO5B

6. (arm)
   cis-vaccenoyl-CoA + O2 => pmet_HMR_3360  (peroxisome)
   Genes: ACOX3 or ACOX1

7. (No1)
   12.8601 prot_O15254 [extracellular] + pmet_HMR_3360 [peroxisome] => H2O2 [peroxisome] + trans,cis-octadeca-2,11-dienoyl-CoA [peroxisome]
   Genes: ACOX3

8. (No1)
   H2O [peroxisome] + trans,cis-octadeca-2,11-dienoyl-CoA [peroxisome] + 1.5288e-07 prot_P40939 [extracellular] + 1.5288e-07 prot_Q08426 [extracellular] + 1.5288e-07 prot_O75521 [extracellular] + 1.5288e-07 prot_P42126 [extracellular] => (S)-3-hydroxy-11-cis-octadecenoyl-CoA [peroxisome]
   Genes: HADHA and EHHADH and ECI1 and ECI2

9. (No1)
   (S)-3-hydroxy-11-cis-octadecenoyl-CoA [peroxisome] + NAD+ [peroxisome] + 1.5288e-07 prot_Q08426 [extracellular] + 1.5288e-07 prot_P09110 [extracellular] + 1.5288e-07 prot_P51659 [extracellular] => 3-oxo-11-cis-octadecenoyl-CoA [peroxisome] + H+ [peroxisome] + NADH [peroxisome]
   Genes: ACAA1 and EHHADH and HSD17B4

10. (No1)
   3-oxo-11-cis-octadecenoyl-CoA [peroxisome] + CoA [peroxisome] + 1.8769e-05 prot_P09110 [extracellular] + 1.8769e-05 prot_Q9ULV0 [extracellular] => acetyl-CoA [peroxisome] + palmitoleoyl-CoA [peroxisome]
   Genes: ACAA1 and MYO5B

11. (No2)
   12.8601 prot_Q15067 [extracellular] + pmet_HMR_3360 [peroxisome] => H2O2 [peroxisome] + trans,cis-octadeca-2,11-dienoyl-CoA [peroxisome]
   Genes: ACOX1

12. (No2)
   12.8601 prot_Q15067 [extracellular] + pmet_HMR_3356 [peroxisome] => H2O2 [peroxisome] + trans,cis-2,13-eicosadienoyl-CoA [peroxisome]
   Genes: ACOX1

Genes: ACOX3, ACOX1, HADHA, EHHADH, ECI1, ECI2, ACAA1, HSD17B4, MYO5B

Subsystem: Beta oxidation of unsaturated fatty acids (n-7) (peroxisomal)